N-glycan metabolism in Homo sapiens
Subsystem of ecModel (SysBioChalmers/EnzymeConstrained_humanModels), a genome-scale metabolic model of Homo sapiens. It holds 71 reactions and 69 genes.
The model file names no subsystems; reactions are grouped by the subsystem or pathway that their identifiers have in BiGG, VMH, KEGG or MetaCyc, so a group may be only a fragment of its pathway.

1. (arm)
   PPi + trans,trans,cis-geranyl-geranyl-pp -> pmet_HMR_1532  (cytosol)
   Genes: GGPS1 or FDPS

2. (No1)
   isopentenyl-pPP [cytosol] + 17.6 trans,trans,cis-geranyl-geranyl-pp [cytosol] + 2.89352e-08 prot_Q86SQ9 [extracellular] -> 0.1 dehydrodolichol-diphosphate [cytosol] + 17.6 PPi [cytosol]
   Genes: DHDDS

3. HMR 7255
   dehydrodolichol-diphosphate -> dolichyl-diphosphate  (cytosol)
   Genes: GGPS1 or FDPS

4. (No1)
   dolichyl-diphosphate [cytosol] + H2O [cytosol] + 1.15741e-06 prot_Q86YN1 [extracellular] -> dolichyl-phosphate [cytosol] + Pi [cytosol]
   Genes: DOLPP1

5. (No1)
   dolichyl-phosphate [cytosol] + UDP-N-acetylglucosamine [cytosol] + 0.000179211 prot_Q9H3H5 [extracellular] -> N-acetyl-D-glucosaminyldiphosphodolichol [cytosol] + UMP [cytosol]
   Genes: DPAGT1

6. (arm)
   N-acetyl-D-glucosaminyldiphosphodolichol + UDP-N-acetylglucosamine -> pmet_HMR_7265  (cytosol)
   Genes: ALG13 or ALG14

7. (arm)
   dolichyl-phosphate + GDP-mannose -> pmet_HMR_7271  (cytosol)
   Genes: DPM1 or DPM2 or DPM3

8. (No1)
   CTP [cytosol] + dolichol [cytosol] + 0.00448029 prot_Q9UPQ8 [extracellular] -> CDP [cytosol] + dolichyl-phosphate [cytosol]
   Genes: DOLK

9. (No1)
   GDP-mannose [cytosol] + N,N-chitobiosyldiphosphodolichol [cytosol] + 95.7854 prot_Q9BT22 [extracellular] -> beta-D-mannosyldiacetylchitobiosyldiphosphodolichol [cytosol] + GDP [cytosol]
   Genes: ALG1

10. (No1)
   beta-D-mannosyldiacetylchitobiosyldiphosphodolichol [cytosol] + GDP-mannose [cytosol] + 95.7854 prot_Q9H553 [extracellular] -> alpha-D-mannosyl-beta-D-mannosyl-diacetylchitobiosyldiphosphodolichol [cytosol] + GDP [cytosol]
   Genes: ALG2

11. (No1)
   alpha-D-mannosyl-beta-D-mannosyl-diacetylchitobiosyldiphosphodolichol [cytosol] + GDP-mannose [cytosol] + 95.7854 prot_Q9H553 [extracellular] -> G00005 [cytosol] + GDP [cytosol]
   Genes: ALG2

12. (No1)
   G00005 [cytosol] + GDP-mannose [cytosol] + 95.7854 prot_Q2TAA5 [extracellular] -> G10526 [cytosol] + GDP [cytosol]
   Genes: ALG11

13. (No1)
   G10526 [cytosol] + GDP-mannose [cytosol] + 95.7854 prot_Q2TAA5 [extracellular] -> G00006 [cytosol] + GDP [cytosol]
   Genes: ALG11

14. (No1)
   dolichyl-phosphate-D-mannose [endoplasmic reticulum] + G00006 [endoplasmic reticulum] + 5.08751e-08 prot_Q92685 [extracellular] -> dolichyl-phosphate [endoplasmic reticulum] + G10595 [endoplasmic reticulum]
   Genes: ALG3

15. (No1)
   dolichyl-phosphate [endoplasmic reticulum] + H2O [endoplasmic reticulum] + 5.08751e-08 prot_Q5BKT4 [extracellular] -> dolichol [endoplasmic reticulum] + Pi [endoplasmic reticulum]
   Genes: ALG10

16. (No1)
   dolichyl-phosphate [endoplasmic reticulum] + UDP-glucose [endoplasmic reticulum] + 3.85802e-06 prot_Q9Y673 [extracellular] -> dolichyl-D-glucosyl-phosphate [endoplasmic reticulum] + UDP [endoplasmic reticulum]
   Genes: ALG5

17. (No1)
   dolichyl-D-glucosyl-phosphate [endoplasmic reticulum] + G00007 [endoplasmic reticulum] + 5.08751e-08 prot_Q9Y672 [extracellular] -> dolichyl-phosphate [endoplasmic reticulum] + G10598 [endoplasmic reticulum]
   Genes: ALG6

18. (No1)
   dolichyl-D-glucosyl-phosphate [endoplasmic reticulum] + G10598 [endoplasmic reticulum] + 5.08751e-08 prot_Q9BVK2 [extracellular] -> dolichyl-phosphate [endoplasmic reticulum] + G10599 [endoplasmic reticulum]
   Genes: ALG8

19. (arm)
   dolichyl-D-glucosyl-phosphate + G10599 -> pmet_HMR_7281  (endoplasmic reticulum)
   Genes: ALG10 or ALG10B

20. (No1)
   dolichyl-phosphate-D-mannose [endoplasmic reticulum] + G10595 [endoplasmic reticulum] + 5.08751e-08 prot_Q9H6U8 [extracellular] -> dolichyl-phosphate [endoplasmic reticulum] + G10596 [endoplasmic reticulum]
   Genes: ALG9

21. (No1)
   dolichyl-phosphate-D-mannose [endoplasmic reticulum] + G10596 [endoplasmic reticulum] + 5.08751e-08 prot_Q9BV10 [extracellular] -> dolichyl-phosphate [endoplasmic reticulum] + G10597 [endoplasmic reticulum]
   Genes: ALG12

22. (No1)
   dolichyl-phosphate-D-mannose [endoplasmic reticulum] + G10597 [endoplasmic reticulum] + 5.08751e-08 prot_Q9H6U8 [extracellular] -> dolichyl-phosphate [endoplasmic reticulum] + G00007 [endoplasmic reticulum]
   Genes: ALG9

23. (arm)
   (Glc)3 (GlcNAc)2 (Man)9 (PP-Dol)1 + L-asparagine -> pmet_HMR_7285  (endoplasmic reticulum)
   Genes: TUSC3 or RPN2 or DAD1 or STT3A or STT3B or RPN1 or DDOST

24. (No1)
   (alpha-D-Glucosyl)3-(alpha-D-mannosyl)8-beta-D-mannosyl-diacetylchitobiosyl-L-asparagine (protein) [endoplasmic reticulum] + H2O [endoplasmic reticulum] + 1.91571e-07 prot_Q13724 [extracellular] -> (alpha-D-Glucosyl)2-(alpha-D-mannosyl)8-beta-D-mannosyl-diacetylchitobiosyl-L-asparagine (protein) [endoplasmic reticulum] + glucose [endoplasmic reticulum]
   Genes: MOGS

25. (No1)
   (alpha-D-Glucosyl)2-(alpha-D-mannosyl)8-beta-D-mannosyl-diacetylchitobiosyl-L-asparagine (protein) [endoplasmic reticulum] + H2O [endoplasmic reticulum] + 5.01479e-05 prot_Q14697 [extracellular] -> (alpha-D-Glucosyl)-(alpha-D-mannosyl)8-beta-D-mannosyl-diacetylchitobiosyl-L-asparagine (protein) [endoplasmic reticulum] + glucose [endoplasmic reticulum]
   Genes: GANAB

26. HMR_7288
   (alpha-D-Glucosyl)-(alpha-D-mannosyl)8-beta-D-mannosyl-diacetylchitobiosyl-L-asparagine (protein) + H2O -> glucosyl-(alpha-D-mannosyl)7-beta-D-mannosyl-diacetylchitobiosyl-L-asparagine, isoform C (protein) + mannose  (endoplasmic reticulum)
   Genes: TUSC3 or RPN2 or DAD1 or STT3A or STT3B or RPN1 or DDOST

27. (arm)
   glucosyl-(alpha-D-mannosyl)7-beta-D-mannosyl-diacetylchitobiosyl-L-asparagine, isoform C (protein) + H2O -> pmet_HMR_7291  (endoplasmic reticulum)
   Genes: MAN1A1 or MAN1C1 or MAN1B1 or MAN1A2

28. HMR_7290
   (alpha-D-Glucosyl)-(alpha-D-mannosyl)8-beta-D-mannosyl-diacetylchitobiosyl-L-asparagine (protein) + H2O -> (alpha-D-mannosyl)8-beta-D-mannosyl-diacetylchitobiosyl-L-asparagine (protein) + glucose  (endoplasmic reticulum)
   Genes: MAN1A1 or MAN1C1 or MAN1B1 or MAN1A2

29. (arm)
   (alpha-D-mannosyl)8-beta-D-mannosyl-diacetylchitobiosyl-L-asparagine (protein) + H2O -> pmet_HMR_7293  (endoplasmic reticulum)
   Genes: MAN1A1 or MAN1C1 or MAN1B1 or MAN1A2

30. (arm)
   (alpha-D-Glucosyl)-(alpha-D-mannosyl)8-beta-D-mannosyl-diacetylchitobiosyl-L-asparagine (protein) + H2O -> pmet_HMR_7289  (endoplasmic reticulum)
   Genes: MAN1A1 or MAN1C1 or MAN1B1 or MAN1A2

31. (arm)
   (alpha-D-mannosyl)8-beta-D-mannosyl-diacetylchitobiosyl-L-asparagine (protein) + H2O -> pmet_HMR_7308  (Golgi apparatus)
   Genes: MAN1A1 or MAN1C1 or MAN1B1 or MAN1A2

32. (arm)
   (alpha-D-mannosyl)8-beta-D-mannosyl-diacetylchitobiosyl-L-asparagine (protein) + H2O -> pmet_HMR_7309  (Golgi apparatus)
   Genes: MAN1A1 or MAN1C1 or MAN1B1 or MAN1A2

33. (arm)
   (alpha-D-mannosyl)7-beta-D-mannosyl-diacetylchitobiosyl-L-asparagine, isoform A (protein) + H2O -> pmet_HMR_7310  (Golgi apparatus)
   Genes: MAN1A1 or MAN1C1 or MAN1B1 or MAN1A2

34. (arm)
   (alpha-D-mannosyl)7-beta-D-mannosyl-diacetylchitobiosyl-L-asparagine, isoform B (protein) + H2O -> pmet_HMR_7311  (Golgi apparatus)
   Genes: MAN1A1 or MAN1C1 or MAN1B1 or MAN1A2

35. (arm)
   (alpha-D-mannosyl)7-beta-D-mannosyl-diacetylchitobiosyl-L-asparagine, isoform B (protein) + H2O -> pmet_HMR_7312  (Golgi apparatus)
   Genes: MAN1A1 or MAN1C1 or MAN1B1 or MAN1A2

36. (arm)
   (alpha-D-mannosyl)7-beta-D-mannosyl-diacetylchitobiosyl-L-asparagine, isoform A (protein) + H2O -> pmet_HMR_7313  (Golgi apparatus)
   Genes: MAN1A1 or MAN1C1 or MAN1B1 or MAN1A2

37. (arm)
   (alpha-D-mannosyl)7-beta-D-mannosyl-diacetylchitobiosyl-L-asparagine, isoform C (protein) + H2O -> pmet_HMR_7314  (Golgi apparatus)
   Genes: MAN1A1 or MAN1C1 or MAN1B1 or MAN1A2

38. (arm)
   (alpha-D-mannosyl)6-beta-D-mannosyl-diacetylchitobiosyl-L-asparagine (protein) (A) + H2O -> pmet_HMR_7315  (Golgi apparatus)
   Genes: MAN1A1 or MAN1C1 or MAN1B1 or MAN1A2

39. (arm)
   (alpha-D-mannosyl)6-beta-D-mannosyl-diacetylchitobiosyl-L-asparagine (protein) (B1) + H2O -> pmet_HMR_7316  (Golgi apparatus)
   Genes: MAN1A1 or MAN1C1 or MAN1B1 or MAN1A2

40. (arm)
   (alpha-D-mannosyl)6-beta-D-mannosyl-diacetylchitobiosyl-L-asparagine (protein) (B2) + H2O -> pmet_HMR_7317  (Golgi apparatus)
   Genes: MAN1A1 or MAN1C1 or MAN1B1 or MAN1A2

41. (arm)
   (alpha-D-mannosyl)6-beta-D-mannosyl-diacetylchitobiosyl-L-asparagine (protein) (B2) + H2O -> pmet_HMR_7318  (Golgi apparatus)
   Genes: MAN1A1 or MAN1C1 or MAN1B1 or MAN1A2

42. (arm)
   (alpha-D-mannosyl)6-beta-D-mannosyl-diacetylchitobiosyl-L-asparagine (protein) (C) + H2O -> pmet_HMR_7319  (Golgi apparatus)
   Genes: MAN1A1 or MAN1C1 or MAN1B1 or MAN1A2

43. (arm)
   (alpha-D-mannosyl)5-beta-D-mannosyl-diacetylchitobiosyl-L-asparagine (protein) (C) + H2O -> pmet_HMR_7320  (Golgi apparatus)
   Genes: MAN1A1 or MAN1C1 or MAN1B1 or MAN1A2

44. (arm)
   (alpha-D-mannosyl)5-beta-D-mannosyl-diacetylchitobiosyl-L-asparagine (protein) (B1) + H2O -> pmet_HMR_7321  (Golgi apparatus)
   Genes: MAN1A1 or MAN1C1 or MAN1B1 or MAN1A2

45. (arm)
   (alpha-D-mannosyl)5-beta-D-mannosyl-diacetylchitobiosyl-L-asparagine (protein) (B2) + H2O -> pmet_HMR_7322  (Golgi apparatus)
   Genes: MAN1A1 or MAN1C1 or MAN1B1 or MAN1A2

46. (No1)
   (alpha-D-mannosyl)4-beta-D-mannosyl-diacetylchitobiosyl-L-asparagine (protein) [Golgi apparatus] + UDP-N-acetylglucosamine [Golgi apparatus] + 0.000445157 prot_P26572 [extracellular] -> nm4masn [Golgi apparatus] + UDP [Golgi apparatus]
   Genes: MGAT1

47. (arm)
   2 H2O + nm4masn -> pmet_HMR_7324  (Golgi apparatus)
   Genes: MAN2A1 or MAN2A2

48. (No1)
   nm2masn [Golgi apparatus] + UDP-N-acetylglucosamine [Golgi apparatus] + 1.4881e-05 prot_Q10469 [extracellular] -> n2m2masn [Golgi apparatus] + UDP [Golgi apparatus]
   Genes: MGAT2

49. (No1)
   n2m2masn [Golgi apparatus] + UDP-N-acetylglucosamine [Golgi apparatus] + 6.31313 prot_Q09327 [extracellular] -> n2m2nmasn [Golgi apparatus] + UDP [Golgi apparatus]
   Genes: MGAT3

50. (arm)
   n2m2masn + UDP-N-acetylglucosamine -> pmet_HMR_7327  (Golgi apparatus)
   Genes: MGAT4A or MGAT4B or MGAT4C

51. (No1)
   GDP-L-fucose [Golgi apparatus] + n2m2masn [Golgi apparatus] + 0.000617284 prot_Q9BYC5 [extracellular] -> fn2m2masn [Golgi apparatus] + GDP [Golgi apparatus]
   Genes: FUT8

52. (arm)
   fn2m2masn + 2 UDP-galactose -> pmet_HMR_7333  (Golgi apparatus)
   Genes: B4GALT1 or B4GALT2 or B4GALT5 or B4GALT3

53. (arm)
   n2m2masn + UDP-N-acetylglucosamine -> pmet_HMR_8693  (Golgi apparatus)
   Genes: MGAT4A or MGAT4B or MGAT4C

54. (No1)
   G00020 [Golgi apparatus] + UDP-N-acetylglucosamine [Golgi apparatus] + 1.37741e-06 prot_Q09328 [extracellular] -> G00021 [Golgi apparatus] + UDP [Golgi apparatus]
   Genes: MGAT5

55. (No1)
   G00021 [Golgi apparatus] + UDP-N-acetylglucosamine [Golgi apparatus] + 0.000163951 prot_Q9UBM8 [extracellular] -> G00022 [Golgi apparatus] + UDP [Golgi apparatus]
   Genes: MGAT4C

56. (arm)
   2 CMP-N-acetylneuraminate + l2fn2m2masn -> pmet_HMR_7334  (Golgi apparatus)
   Genes: ST6GAL1 or ST6GAL2

57. (arm)
   (alpha-D-mannosyl)2-beta-D-mannosyl-N-acetylglucosamine + 2 H2O -> pmet_HMR_7428  (lysosome)
   Genes: MAN2B2 or MAN2B1 or MAN2C1

58. (No1)
   beta-1,4-mannose-N-acetylglucosamine [lysosome] + H2O [lysosome] + 5.91856e-06 prot_O00462 [extracellular] -> mannose [lysosome] + N-acetylglucosamine [lysosome]
   Genes: MANBA

59. (No1)
   de-Fuc form of PA6 [lysosome] + H2O [lysosome] + 1.06838e-06 prot_P20933 [extracellular] -> L-asparagine [lysosome] + de-Fuc form of PA6 (wo peptide linkage) [lysosome]
   Genes: AGA

60. (No1)
   de-Fuc form of PA6 (wo peptide linkage) [lysosome] + H2O [lysosome] + 0.000131752 prot_Q8NFI3 [extracellular] -> de-Fuc, GlcNAc removed PA6 (wo peptide linkage) [lysosome] + N-acetylglucosamine [lysosome]
   Genes: ENGASE

61. (arm)
   de-Fuc, GlcNAc removed PA6 (wo peptide linkage) + 2 H2O -> pmet_HMR_7576  (lysosome)
   Genes: CTSA or NEU2 or NEU3 or GLB1 or NEU4 or NEU1

62. (arm)
   2 H2O + l2n2m2mn -> pmet_HMR_7577  (lysosome)
   Genes: CTSA or GALNS or GLB1 or NEU1

63. (arm)
   2 H2O + n2m2mn -> pmet_HMR_7578  (lysosome)
   Genes: HEXB or HEXD or HEXA

64. (arm)
   H2O + PA6 -> pmet_HMR_7580  (extracellular)
   Genes: FUCA2 or FUCA1

65. (arm)
   H2O + PA6 -> pmet_HMR_7582  (lysosome)
   Genes: FUCA2 or FUCA1

66. (No1)
   H2O [lysosome] + n2m2nmasn [lysosome] + 1.06838e-06 prot_P20933 [extracellular] -> L-asparagine [lysosome] + n2m2nm [lysosome]
   Genes: AGA

67. (No1)
   H2O [lysosome] + n2m2nm [lysosome] + 0.000131752 prot_Q8NFI3 [extracellular] -> n2m2nmn [lysosome] + N-acetylglucosamine [lysosome]
   Genes: ENGASE

68. (arm)
   3 H2O + n2m2nmn -> pmet_HMR_7587  (lysosome)
   Genes: HEXB or HEXD or HEXA

69. (No1)
   dolichyl-diphosphate [endoplasmic reticulum] + H2O [endoplasmic reticulum] + 1.15741e-06 prot_Q86YN1 [extracellular] -> dolichyl-phosphate [endoplasmic reticulum] + Pi [endoplasmic reticulum]
   Genes: DOLPP1

70. (No1)
   n3m2masn [Golgi apparatus] + UDP-N-acetylglucosamine [Golgi apparatus] + 1.37741e-06 prot_Q09328 [extracellular] -> n4m2masn [Golgi apparatus] + UDP [Golgi apparatus]
   Genes: MGAT5

71. (reversible) (arm)
   dimethylallyl-PP + farnesyl-PP -> pmet_HMR_1532_REV  (cytosol)
   Genes: GGPS1 or FDPS